filtered-Reactions.tbl (DriesClose/Validation-PaRMMoSaHN): fatty acid beta-oxidation I
Organism: an organism or community that the file does not name
38 reactions and 3 genes.

1. Succinyl-CoA:acetyl-CoA C-acyltransferase, EC 2.3.1.9, 2.3.1.16
   CoA + 3-Oxoadipyl-CoA → Acetyl-CoA + Succinyl-CoA  (cytosol)
   Genes: EGBHEG_13825 or EGBHEG_24725
   KEGG R00829; MetaNetX MNXR94967

2. acetyl-CoA:propanoyl-CoA 2-C-acetyltransferase, EC 2.3.1.9, 2.3.1.16
   Acetyl-CoA + Propionyl-CoA ⇌ CoA + 2-Methylacetoacetyl-CoA  (cytosol)
   Genes: EGBHEG_13825 or EGBHEG_24725
   KEGG R00927; MetaNetX MNXR95195

3. butanoyl-CoA:acetyl-CoA C-butanoyltransferase, EC 2.3.1.9, 2.3.1.16
   Acetyl-CoA + Butyryl-CoA ⇌ CoA + 3-Oxohexanoyl-CoA  (cytosol)
   Genes: EGBHEG_13825 or EGBHEG_24725
   KEGG R01177; MetaNetX MNXR95196

4. (S)-Hydroxyhexanoyl-CoA:NAD+ oxidoreductase, EC 1.1.1.35
   NAD + (S)-Hydroxyhexanoyl-CoA ⇌ H+ + NADH + 3-Oxohexanoyl-CoA  (cytosol)
   Genes: EGBHEG_23535
   KEGG R04748; MetaNetX MNXR100543

5. Octanoyl-CoA:acetyl-CoA C-acyltransferase, EC 2.3.1.9, 2.3.1.16
   Acetyl-CoA + Octanoyl-CoA ⇌ CoA + 3-Oxodecanoyl-CoA  (cytosol)
   Genes: EGBHEG_13825 or EGBHEG_24725
   KEGG R03778; MetaNetX MNXR95198

6. (S)-Hydroxydecanoyl-CoA:NAD+ oxidoreductase, EC 1.1.1.35
   NAD + (S)-Hydroxydecanoyl-CoA ⇌ H+ + NADH + 3-Oxodecanoyl-CoA  (cytosol)
   Genes: EGBHEG_23535
   KEGG R04743; MetaNetX MNXR100545

7. myristoyl-CoA:acetylCoA C-myristoyltransferase, EC 2.3.1.9, 2.3.1.16
   Acetyl-CoA + Myristoyl-CoA ⇌ CoA + 3-Oxopalmitoyl-CoA  (cytosol)
   Genes: EGBHEG_13825 or EGBHEG_24725
   KEGG R03991; MetaNetX MNXR95203

8. (S)-3-Hydroxyhexadecanoyl-CoA:NAD+ oxidoreductase, EC 1.1.1.35
   NAD + (S)-3-Hydroxyhexadecanoyl-CoA ⇌ H+ + NADH + 3-Oxopalmitoyl-CoA  (cytosol)
   Genes: EGBHEG_23535
   KEGG R04737; MetaNetX MNXR100548

9. Decanoyl-CoA:acetyl-CoA C-acyltransferase, EC 2.3.1.9, 2.3.1.16
   Acetyl-CoA + Decanoyl-CoA ⇌ CoA + 3-Oxododecanoyl-CoA  (cytosol)
   Genes: EGBHEG_13825 or EGBHEG_24725
   KEGG R04742; MetaNetX MNXR95200

10. (S)-3-Hydroxydodecanoyl-CoA:NAD+ oxidoreductase, EC 1.1.1.35
   NAD + (S)-3-Hydroxydodecanoyl-CoA ⇌ H+ + NADH + 3-Oxododecanoyl-CoA  (cytosol)
   Genes: EGBHEG_23535
   KEGG R04741; MetaNetX MNXR100546

11. Hexanoyl-CoA:acetyl-CoA C-acyltransferase, EC 2.3.1.9, 2.3.1.16
   Acetyl-CoA + Hexanoyl-CoA ⇌ CoA + 3-Oxooctanoyl-CoA  (cytosol)
   Genes: EGBHEG_13825 or EGBHEG_24725
   KEGG R04747; MetaNetX MNXR109092

12. (S)-Hydroxyoctanoyl-CoA:NAD+ oxidoreductase, EC 1.1.1.35
   NAD + (S)-Hydroxyoctanoyl-CoA ⇌ H+ + NADH + 3-Oxooctanoyl-CoA  (cytosol)
   Genes: EGBHEG_23535
   KEGG R04745; MetaNetX MNXR100544

13. rxn03796, EC 2.3.1.9, 2.3.1.16
   CoA + Benzoyl acetyl-CoA ⇌ H+ + Acetyl-CoA + Benzoyl-CoA  (cytosol)
   Genes: EGBHEG_13825 or EGBHEG_24725
   KEGG R05506; MetaNetX MNXR109642

14. Acyl-CoA:acetyl-CoA C-acyltransferase, EC 2.3.1.9, 2.3.1.16
   Acetyl-CoA + Acyl-CoA ⇌ CoA + 3-Oxoacyl-CoA  (cytosol)
   Genes: EGBHEG_13825 or EGBHEG_24725
   KEGG R00391; MetaNetX MNXR100928

15. (3S)-3-Hydroxyacyl-CoA:NAD+ oxidoreductase, EC 1.1.1.35
   NAD + (S)-3-Hydroxyacyl-CoA ⇌ H+ + NADH + 3-Oxoacyl-CoA  (cytosol)
   Genes: EGBHEG_23535
   KEGG R01778; MetaNetX MNXR100551

16. Lauroyl-CoA:acetyl-CoA C-acyltransferase, EC 2.3.1.9, 2.3.1.16
   Acetyl-CoA + Lauroyl-CoA ⇌ CoA + 3-Oxotetradecanoyl-CoA  (cytosol)
   Genes: EGBHEG_13825 or EGBHEG_24725
   KEGG R03858; MetaNetX MNXR95201

17. (S)-3-Hydroxytetradecanoyl-CoA:NAD+ oxidoreductase, EC 1.1.1.35
   H+ + NADH + 3-Oxotetradecanoyl-CoA → NAD + (S)-3-Hydroxytetradecanoyl-CoA  (cytosol)
   Genes: EGBHEG_23535
   KEGG R04739; MetaNetX MNXR100547

18. rxn07681, EC 2.3.1.9, 2.3.1.16
   Acetyl-CoA + OPC6-CoA ⇌ CoA + 3-Oxo-OPC8-CoA  (cytosol)
   Genes: EGBHEG_13825 or EGBHEG_24725
   KEGG R07891; MetaNetX MNXR111474

19. rxn07680, EC 1.1.1.35
   NAD + 3-Hydroxy-OPC8-CoA ⇌ H+ + NADH + 3-Oxo-OPC8-CoA  (cytosol)
   Genes: EGBHEG_23535
   KEGG R07890; MetaNetX MNXR111473

20. rxn07685, EC 2.3.1.9, 2.3.1.16
   Acetyl-CoA + OPC4-CoA ⇌ CoA + 3-Oxo-OPC6-CoA  (cytosol)
   Genes: EGBHEG_13825 or EGBHEG_24725
   KEGG R07895; MetaNetX MNXR111478

21. rxn07684, EC 1.1.1.35
   NAD + 3-Hydroxy-OPC6-CoA ⇌ H+ + NADH + 3-Oxo-OPC6-CoA  (cytosol)
   Genes: EGBHEG_23535
   KEGG R07894; MetaNetX MNXR111477

22. rxn07689, EC 2.3.1.9, 2.3.1.16
   Acetyl-CoA + (+)-7-Isojasmonic acid CoA ⇌ CoA + 3-Oxo-OPC4-CoA  (cytosol)
   Genes: EGBHEG_13825 or EGBHEG_24725
   KEGG R07899; MetaNetX MNXR111482

23. rxn07688, EC 1.1.1.35
   NAD + 3-Hydroxy-OPC4-CoA ⇌ H+ + NADH + 3-Oxo-OPC4-CoA  (cytosol)
   Genes: EGBHEG_23535
   KEGG R07898; MetaNetX MNXR111481

24. rxn07727, EC 2.3.1.9, 2.3.1.16
   Acetyl-CoA + (4Z,7Z,10Z,13Z,16Z,19Z)-Docosahexaenoyl-CoA ⇌ CoA + (6Z,9Z,12Z,15Z,18Z,21Z)-3-Oxotetracosahexa-6,9,12,15,18,21-enoyl-CoA  (cytosol)
   Genes: EGBHEG_13825 or EGBHEG_24725
   KEGG R07937; MetaNetX MNXR111520

25. rxn07743, EC 2.3.1.9, 2.3.1.16
   Acetyl-CoA + (4Z,7Z,10Z,13Z,16Z)-Docosapentaenoyl-CoA ⇌ CoA + (6Z,9Z,12Z,15Z,18Z)-3-Oxotetracosapenta-6,9,12,15,18-enoyl-CoA  (cytosol)
   Genes: EGBHEG_13825 or EGBHEG_24725
   KEGG R07953; MetaNetX MNXR111536

26. 7-methyl-3-oxo-6-octenoyl-CoA:acetyl-CoA C-acyltransferase, EC 2.3.1.9, 2.3.1.16
   CoA + 7-Methyl-3-oxo-6-octenoyl-CoA ⇌ Acetyl-CoA + 5-Methylhex-4-enoyl-CoA  (cytosol)
   Genes: EGBHEG_13825 or EGBHEG_24725
   KEGG R08091; MetaNetX MNXR111670

27. 3-methylcrotonyl-CoA:acetyl-CoA C-acyltransferase, EC 2.3.1.9, 2.3.1.16
   CoA + 5-Methyl-3-oxo-4-hexenoyl-CoA ⇌ H+ + Acetyl-CoA + Dimethylacryloyl-CoA  (cytosol)
   Genes: EGBHEG_13825 or EGBHEG_24725
   KEGG R08095; MetaNetX MNXR111674

28. (S)-3-Hydroxybutanoyl-CoA:NAD+ oxidoreductase, EC 1.1.1.35
   NAD + (S)-3-Hydroxybutyryl-CoA ⇌ H+ + NADH + Acetoacetyl-CoA  (cytosol)
   Genes: EGBHEG_23535
   KEGG R01975; MetaNetX MNXR100541

29. 3alpha,7alpha,24-trihydroxy-5beta-cholestanoyl-CoA:NAD+ oxidoreductase, EC 1.1.1.35
   NAD + 3alpha,7alpha,24-Trihydroxy-5beta-cholestanoyl-CoA ⇌ H+ + NADH + 3alpha,7alpha-Dihydroxy-5beta-24-oxocholestanoyl-CoA  (cytosol)
   Genes: EGBHEG_23535
   KEGG R04810; MetaNetX MNXR109134

30. acetyl-CoA C-acyltransferase, putative / 3-ketoacyl-CoA thiolase, putative, EC 2.3.1.9, 2.3.1.16
   CoA + 3alpha,7alpha-Dihydroxy-5beta-24-oxocholestanoyl-CoA → Propionyl-CoA + Chenodeoxyglycocholoyl-CoA  (cytosol)
   Genes: EGBHEG_13825 or EGBHEG_24725

31. 3alpha,7alpha,12alpha,24-tetrahydroxy-5beta-cholestanoyl-CoA:NAD+ oxidoreductase, EC 1.1.1.35
   NAD + 3alpha,7alpha,12alpha,24-Tetrahydroxy-5beta-cholestanoyl-CoA ⇌ H+ + NADH + 3alpha,7alpha,12alpha-Trihydroxy-5beta-24-oxocholestanoyl-CoA  (cytosol)
   Genes: EGBHEG_23535
   KEGG R04812; MetaNetX MNXR109136

32. 3alpha,7alpha,12alpha,24-tetrahydroxy-5beta-cholestanoyl-CoA:NAD+ oxidoreductase, EC 1.1.1.35
   NAD + (24R,25R)-3alpha,7alpha,12alpha,24-Tetrahydroxy-5beta-cholestan-26- oyl-CoA ⇌ H+ + NADH + 3alpha,7alpha,12alpha-Trihydroxy-5beta-24-oxocholestanoyl-CoA  (cytosol)
   Genes: EGBHEG_23535

33. (3S)-3-Hydroxyacyl-CoA:NAD+ oxidoreductase, EC 1.1.1.35
   NAD + (Hydroxymethylphenyl)succinyl-CoA ⇌ H+ + NADH + Benzoylsuccinyl-CoA  (cytosol)
   Genes: EGBHEG_23535
   KEGG R05575; MetaNetX MNXR109693

34. (S)-3-hydroxyacyl-CoA:NAD+ oxidoreductase, EC 1.1.1.35
   H+ + NADH + 3-Oxoadipyl-CoA → NAD + (3S)-3-Hydroxyadipyl-CoA  (cytosol)
   Genes: EGBHEG_23535
   KEGG R06941; MetaNetX MNXR100555

35. 3-hydroxy-5-methylhex-4-enoyl-CoA:NAD+ oxidoreductase, EC 1.1.1.35
   NAD + 3-Hydroxy-5-methylhex-4-enoyl-CoA ⇌ H+ + NADH + 5-Methyl-3-oxo-4-hexenoyl-CoA  (cytosol)
   Genes: EGBHEG_23535
   KEGG R08094; MetaNetX MNXR111673

36. 3-hydroxyacyl-CoA dehydrogenase (3-oxooctadecanoyl-CoA), EC 1.1.1.35
   NAD + (S)-3-Hydroxyoctadecanoyl-CoA → H+ + NADH + 3-Oxostearoyl-CoA  (cytosol)
   Genes: EGBHEG_23535

37. 3-ketoacyl-CoA thiolase, EC 2.3.1.9, 2.3.1.16
   CoA + 3-Oxostearoyl-CoA → H+ + Acetyl-CoA + Palmitoyl-CoA  (cytosol)
   Genes: EGBHEG_13825 or EGBHEG_24725

38. 3-Hydroxy-2-methylpropanoate:NAD+ oxidoreductase, EC 1.1.1.35
   NAD + (2R)-3-hydroxy-2-methylpropanoate ⇌ H+ + NADH + (2S)-2-methyl-3-oxopropanoate  (cytosol)
   Genes: EGBHEG_23535